Reactions with no subsystem in Anaerostipes hadrus 1 (metagenomic species pangenome msp_0107) (part 2 of 3)
Subsystem of Gut microbiome atlas model msp_0107, a genome-scale metabolic model of Anaerostipes hadrus 1 (metagenomic species pangenome msp_0107). It holds 514 reactions.

reaction | equation | compartment | EC | gene rule | PMID
ribonucleoside-triphosphate reductase (CTP) (flavodoxin) | CTP + flavodoxin (reduced) ⇌ H2O + dCTP + flavodoxin (oxidized) | cytosol | - | - | -
flavodoxin reductase (NADPH) | NADPH + H+ + flavodoxin (oxidized) ⇌ NADP + flavodoxin (reduced) | cytosol | 1.18.1.2 | - | -
ribonucleoside-triphosphate reductase (ATP) (flavodoxin) | ATP + flavodoxin (reduced) ⇌ H2O + dATP + flavodoxin (oxidized) | cytosol | - | - | -
rxn90003 | H+ + dATP + 3-Phosphoglycerate ⇌ dADP + 1,3-Bisphospho-D-glycerate | cytosol | 2.7.2.3 | - | -
3-Phospho-D-glyceroyl phosphate phosphohydrolase | H2O + 1,3-Bisphospho-D-glycerate → Phosphate + 2 H+ + 3-Phosphoglycerate | cytosol | 3.6.1.7 | - | -
rxn90002 | H+ + 3-Phosphoglycerate + dGTP ⇌ 1,3-Bisphospho-D-glycerate + dGDP | cytosol | 2.7.2.3 | - | -
phosphopantothenate-cysteine ligase | CTP + L-Cysteine + 4-phosphopantothenate → Phosphate + H+ + CDP + (R)-4'-Phosphopantothenoyl-L-cysteine | cytosol | 6.3.2.5 | - | -
D-Glucose-6-phosphate ketol-isomerase | D-glucose-6-phosphate ⇌ D-fructose-6-phosphate | cytosol | 5.3.1.9 | - | -
D-Mannose-6-phosphate ketol-isomerase | D-mannose-6-phosphate ⇌ D-fructose-6-phosphate | cytosol | 5.3.1.8 | - | -
ATP:D-fructose 6-phosphotransferase | ATP + D-Fructose → ADP + D-fructose-6-phosphate | cytosol | 2.7.1.1, 2.7.1.4 | - | -
trans-1,2-dihydrobenzene-1,2-diol:NADP+ oxidoreductase | NADP + trans-1,2-Dihydrobenzene-1,2-diol → NADPH + H+ + Catechol | cytosol | 1.3.1.20 | - | -
Glycerophosphodiester glycerophosphohydrolase | H2O + Glycerophosphodiester → Alcohol + Glycerol-3-phosphate | cytosol | 3.1.4.46 | - | -
thiol-containing-reductant:hydroperoxide oxidoreductase | H2O + Alcohol + R-S-S-R → 2 RSH + ROOH | cytosol | 1.11.1.15 | - | -
thiol-containing-reductant:hydroperoxide oxidoreductase | 2 RSH + ROOH ⇌ H2O + ROH + R-S-S-R | cytosol | 1.11.1.15 | - | -
glycerol-3-phosphate acyltransferase (C12:0) | Glycerol-3-phosphate + Dodecanoyl-ACP → ACP + 1-dodecanoyl-sn-glycerol 3-phosphate | cytosol | 2.3.1.15 | - | -
tetradecanoyl-ACP:[acyl-carrier-protein] transferase | CoA + Myristoyl-ACP ⇌ Myristoyl-CoA + ACP | cytosol | 2.3.1.1 | - | -
myristoyl-glycerol-3-phosphate O-acyltransferase | Glycerol-3-phosphate + Myristoyl-CoA → CoA + 1-tetradecanoyl-sn-glycerol 3-phosphate | cytosol | 2.3.1.15 | - | -
1-tetradecanoyl-sn-glycerol 3-phosphate O-acyltransferase (n-C14:0) | Myristoyl-ACP + 1-tetradecanoyl-sn-glycerol 3-phosphate → ACP + 1,2-ditetradecanoyl-sn-glycerol 3-phosphate | cytosol | 2.3.1.51 | - | -
1-tetradec-7-enoyl-sn-glycerol 3-phosphate O-acyltransferase (n-C14:1) | Tetradecenoyl-ACP + 1-tetradec-7-enoyl-sn-glycerol 3-phosphate ⇌ ACP + 1,2-ditetradec-7-enoyl-sn-glycerol 3-phosphate | cytosol | 2.3.1.51 | - | -
1-octadec-7-enoyl-sn-glycerol 3-phosphate O-acyltransferase (n-C18:1) | Octadecenoyl-ACP + 1-octadec-11-enoyl-sn-glycerol 3-phosphate ⇌ ACP + 1,2-dioctadec-11-enoyl-sn-glycerol 3-phosphate | cytosol | 2.3.1.51 | - | -
glycerol-3-phosphate acyltransferase (C14:1) | Glycerol-3-phosphate + Tetradecenoyl-ACP ⇌ ACP + 1-tetradec-7-enoyl-sn-glycerol 3-phosphate | cytosol | 2.3.1.15 | - | -
glycerol-3-phosphate acyltransferase (C18:1) | Glycerol-3-phosphate + Octadecenoyl-ACP ⇌ ACP + 1-octadec-11-enoyl-sn-glycerol 3-phosphate | cytosol | 2.3.1.15 | - | -
b-ketoacyl synthetase (Iso-C13:0) | 6 NADPH + 9 H+ + 3 Malonyl-acyl-carrierprotein- + Iso-C7:0 ACP ⇌ 3 H2O + 6 NADP + 3 CO2 + 3 ACP + Iso-C13:0 ACP | cytosol | 2.3.1.41 | - | -
b-ketoacyl synthetase (Iso-C14:0) | 8 NADPH + 12 H+ + 4 Malonyl-acyl-carrierprotein- + Iso-C6:0 ACP ⇌ 4 H2O + 8 NADP + 4 CO2 + 4 ACP + Iso-C14:0 ACP | cytosol | 2.3.1.41 | - | -
b-ketoacyl synthetase (Iso-C15:0) | 8 NADPH + 12 H+ + 4 Malonyl-acyl-carrierprotein- + Iso-C7:0 ACP ⇌ 4 H2O + 8 NADP + 4 CO2 + 4 ACP + iso-C15:0 ACP | cytosol | 2.3.1.41 | - | -
b-ketoacyl synthetase (C15:0) | 10 NADPH + 15 H+ + 5 Malonyl-acyl-carrierprotein- + Fatty Acid (n-C5:0 ACP) ⇌ 5 H2O + 10 NADP + 5 CO2 + 5 ACP + pentadecanoyl-ACP (n-C15:0ACP) | cytosol | 2.3.1.41 | - | -
b-ketoacyl synthetase (Iso-C16:0) | 10 NADPH + 15 H+ + 5 Malonyl-acyl-carrierprotein- + Iso-C6:0 ACP ⇌ 5 H2O + 10 NADP + 5 CO2 + 5 ACP + Iso-C16:0 ACP | cytosol | 2.3.1.41 | - | -
b-ketoacyl synthetase (Iso-C17:0) | 10 NADPH + 15 H+ + 5 Malonyl-acyl-carrierprotein- + Iso-C7:0 ACP ⇌ 5 H2O + 10 NADP + 5 CO2 + 5 ACP + Iso-C17:0 ACP | cytosol | 2.3.1.41 | - | -
b-ketoacyl synthetase (C17:0) | 12 NADPH + 18 H+ + 6 Malonyl-acyl-carrierprotein- + Fatty Acid (n-C5:0 ACP) ⇌ 6 H2O + 12 NADP + 6 CO2 + 6 ACP + heptadecanoyl-ACP (n-C17:0ACP) | cytosol | 2.3.1.41 | - | -
Lysophospholipase L1 (2-acylglycerophosphotidate, n-C18:1) (periplasm) | H2O + 1-octadec-11-enoyl-sn-glycerol 3-phosphate → H+ + Glycerol-3-phosphate + octadecenoate | cytosol | 3.1.1.5 | - | -
glycerol-3-phosphate acyltransferase (C14:0) | Glycerol-3-phosphate + Myristoyl-ACP → ACP + 1-tetradecanoyl-sn-glycerol 3-phosphate | cytosol | 2.3.1.15 | - | -
Lysophospholipase L1 (2-acylglycerophosphotidate, n-C14:0) (periplasm) | H2O + 1-tetradecanoyl-sn-glycerol 3-phosphate → H+ + Glycerol-3-phosphate + Myristic acid | cytosol | 3.1.1.5 | - | -
glycerol-3-phosphate acyltransferase (C16:0) | Glycerol-3-phosphate + Palmitoyl-ACP → ACP + 1-hexadecanoyl-sn-glycerol 3-phosphate | cytosol | 2.3.1.15 | - | -
1-hexadecanoyl-sn-glycerol 3-phosphate O-acyltransferase (n-C16:0) | Palmitoyl-ACP + 1-hexadecanoyl-sn-glycerol 3-phosphate → ACP + 1,2-dihexadecanoyl-sn-glycerol 3-phosphate | cytosol | 2.3.1.51 | - | -
Lysophospholipase L1 (2-acylglycerophosphotidate, n-C16:0) (periplasm) | H2O + 1-hexadecanoyl-sn-glycerol 3-phosphate → H+ + Glycerol-3-phosphate + Palmitate | cytosol | 3.1.1.5 | - | -
glycerol-3-phosphate acyltransferase (C16:1) | Glycerol-3-phosphate + Hexadecenoyl-ACP → ACP + 1-hexadec-9-enoyl-sn-glycerol 3-phosphate | cytosol | 2.3.1.15 | - | -
1-hexadec-7-enoyl-sn-glycerol 3-phosphate O-acyltransferase (n-C16:1) | Hexadecenoyl-ACP + 1-hexadec-9-enoyl-sn-glycerol 3-phosphate → ACP + 1,2-dihexadec-9-enoyl-sn-glycerol 3-phosphate | cytosol | 2.3.1.51 | - | -
Lysophospholipase L1 (2-acylglycerophosphotidate, n-C16:1) (periplasm) | H2O + 1-hexadec-9-enoyl-sn-glycerol 3-phosphate → H+ + Glycerol-3-phosphate + hexadecenoate | cytosol | 3.1.1.5 | - | -
glycerol-3-phosphate acyltransferase (C18:0) | Glycerol-3-phosphate + Octadecanoyl-ACP → ACP + 1-octadecanoyl-sn-glycerol 3-phosphate | cytosol | 2.3.1.15 | - | -
1-octadecanoyl-sn-glycerol 3-phosphate O-acyltransferase (n-C18:0) | Octadecanoyl-ACP + 1-octadecanoyl-sn-glycerol 3-phosphate → ACP + 1,2-dioctadecanoyl-sn-glycerol 3-phosphate | cytosol | 2.3.1.51 | - | -
Lysophospholipase L1 (2-acylglycerophosphotidate, n-C18:0) (periplasm) | H2O + 1-octadecanoyl-sn-glycerol 3-phosphate → H+ + Glycerol-3-phosphate + ocdca | cytosol | 3.1.1.5 | - | -
palmitoyl-glycerol-3-phosphate O-acyltransferase | Glycerol-3-phosphate + Palmitoyl-CoA → CoA + 1-hexadecanoyl-sn-glycerol 3-phosphate | cytosol | 2.3.1.15 | - | -
palmitoyl-1-acylglycerol-3-phosphate O-acyltransferase | Palmitoyl-CoA + 1-hexadecanoyl-sn-glycerol 3-phosphate → CoA + 1,2-dihexadecanoyl-sn-glycerol 3-phosphate | cytosol | 2.3.1.51 | - | -
myristoyl-1-acylglycerol-3-phosphate O-acyltransferase | Myristoyl-CoA + 1-tetradecanoyl-sn-glycerol 3-phosphate → CoA + 1,2-ditetradecanoyl-sn-glycerol 3-phosphate | cytosol | 2.3.1.51 | - | -
Lysophospholipase L1 (2-acylglycerophosphotidate, n-C14:1) (periplasm) | H2O + 1-tetradec-7-enoyl-sn-glycerol 3-phosphate → H+ + Glycerol-3-phosphate + tetradecenoate | cytosol | 3.1.1.5 | - | -
fatty-acid-CoA ligase (tetradecenoate transport via vectoral Co-A coupling) | ATP + CoA + H+ + tetradecenoate → PPi + AMP + Tetradecenoyl-CoA | cytosol | 6.2.1.3 | - | -
1-tetradecanoyl-sn-glycerol 3-phosphate O-acyltransferase (n-C12:0) | Dodecanoyl-ACP + 1-dodecanoyl-sn-glycerol 3-phosphate → ACP + 1,2-didodecanoyl-sn-glycerol 3-phosphate | cytosol | 2.3.1.51 | - | -
Lysophospholipase L1 (2-acylglycerophosphotidate, n-C12:0) (periplasm) | H2O + 1-dodecanoyl-sn-glycerol 3-phosphate → H+ + Glycerol-3-phosphate + ddca | cytosol | 3.1.1.5 | - | -
fatty-acid-CoA ligase (dodecanoate transport via vectoral Co-A coupling) | ATP + CoA + H+ + ddca → PPi + AMP + Lauroyl-CoA | cytosol | 6.2.1.3 | - | -
Glycerone phosphate phosphohydrolase (alkaline optimum) | H2O + Glycerone-phosphate → Phosphate + H+ + Glycerone | cytosol | 3.1.3.1 | - | -
Dethiobiotin:sulfur sulfurtransferase | 2 S + Dethiobiotin → BIOT + H2S | cytosol | 2.8.1.6 | - | -
Biotin:apo-[acetyl-CoA:carbondioxide ligase (ADP-forming)] ligase | ATP + H+ + BIOT + Apo-[acetyl-CoA carboxylase] → PPi + AMP + Holo-[acetyl-CoA carboxylase] | cytosol | 6.3.4.15 | - | -
protein N6-(octanoyl)lysine:sulfur sulfurtransferase | 2 S-Adenosyl-L-methionine + 2 H2S + Protein N6-(octanoyl)lysine → 2 L-Methionine + 2 5'-Deoxyadenosine + Protein N6-(lipoyl)lysine | cytosol | 2.8.1.8 | - | -
Formate acetyltransferase-glycine | S-Adenosyl-L-methionine + Dihydroflavodoxin + [Formate C-acetyltransferase]-glycine ⇌ L-Methionine + 5'-Deoxyadenosine + Flavodoxin semiquinone + [Formate C-acetyltransferase]-glycin-2-yl radical | cytosol | 1.97.1.4 | - | -
sn-Glycero-3-phospho-1-inositol glycerophosphohydrolase | H2O + sn-glycero-3-Phospho-1-inositol → Glycerol-3-phosphate + L-Inositol | cytosol | 3.1.4.44, 3.1.4.46 | - | -
Phenol sulfate sulfohydrolase | H2O + Arylsulfate → Sulfate + H+ + Phenol | cytosol | 3.1.6.1 | - | -
Sulfate adenyltransferase | H2O + ATP + GTP + Sulfate → Phosphate + PPi + GDP + APS | cytosol | 2.7.7.4 | - | -
APSPTi | APS + trdrd → AMP + Sulfite + trdox | cytosol | 1.8.4.10 | - | -
S-(5-deoxy-D-ribos-5-yl)-L-homocysteine homocysteine-lyase | H2O + S-Ribosylhomocysteine → D-Ribose + Homocysteine | cytosol | 4.4.1.21 | - | -
N-D-ribosylpurine ribohydrolase | H2O + Nebularine ⇌ D-Ribose + Purine | cytosol | 3.2.2.1 | - | -
Purine nucleoside:orthophosphate ribosyltransferase | Phosphate + H+ + Nebularine ⇌ Purine + Ribose 1-phosphate | cytosol | 2.4.2.1 | - | -
Pyrimidine-nucleoside:orthophosphate alpha-D-ribosyltransferase | Phosphate + N-D-Ribosylpyrimidine ⇌ Pyrimidine + Ribose 1-phosphate | cytosol | 2.4.2.2 | - | -
citrate hydro-lyase | Citrate ⇌ Isocitrate | cytosol | 4.2.1.3 | - | -
ATP:cellobiose 6-phosphotransferase | ATP + CELB → ADP + cellobiose 6-phoshate | cytosol | 2.7.1.85 | - | -
6-Phospho-beta-D-glucosyl-(1,4)-D-gluxose glucohydrolase | H2O + cellobiose 6-phoshate → D-Glucose + D-glucose-6-phosphate | cytosol | 3.2.1.86 | - | -
Amylomaltase (maltohexaose) | Maltose + Maltohexaose ⇌ D-Glucose + Maltoheptaose | cytosol | 2.4.1.25 | - | -
Glucokinase | ATP + D-Glucose → ADP + beta-D-Glucose 6-phosphate | cytosol | 2.7.1.2 | - | -
beta-glucosidase (methyl-alpha-D-glucoside) | H2O + alpha-Methyl-D-glucoside ⇌ D-Glucose + Methanol | cytosol | 3.2.1.21 | - | -
beta-glucosidase | H2O + beta-Methylglucoside ⇌ D-Glucose + Methanol | cytosol | 3.2.1.21 | - | -
Protein-L-glutamate-O4-methyl-ester acylhydrolase | H2O + Protein glutamate methyl ester ⇌ H+ + Methanol + Protein glutamate | cytosol | 3.1.1.61 | - | -
S-Adenosyl-L-methionine:protein-L-glutamate O-methyltransferase | S-Adenosyl-L-methionine + Protein glutamate → S-Adenosyl-homocysteine + Protein glutamate methyl ester | cytosol | 2.1.1.80 | - | -
Lactose 6-phosphate galactohydrolase | H2O + Lactose-6-phosphate → Phosphate + H+ + LACT | cytosol | 3.2.1.23 | - | -
Lactose galactohydrolase | H2O + LACT → D-Glucose + Galactose | cytosol | 3.2.1.108, 3.2.1.23 | - | -
D-Galactose:oxygen 6-oxidoreductase | O2 + Galactose → H2O2 + D-galacto-Hexodialdose | cytosol | 1.1.3.9 | - | -
aldose-1-epimerase | beta D-Galactose ⇌ Galactose | cytosol | 5.1.3.3 | - | -
butanoate:NAD+ delta2-oxidoreductase | NADH + H+ + 2-Butenoate → NAD + Butyrate | cytosol | 1.3.1.31 | - | -
Isomaltose 6-alpha-D-glucanohydrolase | H2O + Brachiose → 2 D-Glucose | cytosol | 3.2.1.10 | - | -
(R,R)-Tartrate carboxy-lyase | H+ + Tartrate → CO2 + Glycerate | cytosol | 4.1.1.73 | - | -
N-Acyl-O-acetylneuraminate O-acetylesterase | H2O + N-Acetyl-O-acetylneuraminate → Acetate + H+ + Neu5Ac | cytosol | 3.1.1.53 | - | -
N-Sulfo-D-glucosamine sulfohydrolase | H2O + N-Sulfo-D-glucosamine → Sulfate + GLUM | cytosol | 3.10.1.1 | - | -
succinyl-CoA:3-hydroxy-3-methylglutarate CoA-transferase | Succinyl-CoA + Meglutol ⇌ Succinate + HMG-CoA | cytosol | 2.8.3.13 | - | -
O-Succinyl-L-homoserine succinate-lyase (adding cysteine) | Succinate + Cystathionine ⇌ L-Cysteine + O-Succinyl-L-homoserine | cytosol | 2.5.1.48, 4.2.99.9 | - | -
thiazole phosphate synthesis (xylulose 5-phosphate), yeast-specific | Glycine + H+ + L-Cysteine + D-Xylulose5-phosphate + O-Acetyl-L-homoserine → 3 H2O + CO2 + NH3 + Pyruvate + Acetate + GABA + 4-Methyl-5--2-phosphoethyl-thiazole | cytosol | - | - | -
Pyrimidine-5'-nucleotide phosphoribo(deoxyribo)hydrolase | H2O + Pyrimidine 5'-nucleotide → 3 H+ + ribose-5-phosphate + Pyrimidine | cytosol | 3.2.2.10 | - | -
Allantoin amidohydrolase | H2O + Allantoin → H+ + Allantoate | cytosol | 3.5.2.5 | - | -
2-Acyl-sn-glycero-3-phosphocholine acylhydrolase | H2O + 3-Lysolecithin → Carboxylic acid + H+ + Glycerophosphocholine | cytosol | 3.1.1.5 | - | -
2-Propyn-1-al:NAD+ oxidoreductase | H2O + NAD + 2-Propyn-1-al → NADH + 2 H+ + Propynoate | cytosol | 1.2.1.3 | - | -
dTDPglucose 4-epimerase | dTDPglucose ⇌ dTDP-galactose | cytosol | 5.1.3.2 | - | -
2-Acetolactate methylmutase | 2-Oxo-3-hydroxyisovalerate → ALCTT | cytosol | 5.4.99.3, 1.1.1.86 | - | -
3'-Ribonucleotide phosphohydrolase | H2O + 3'-Ribonucleotide → Phosphate + H+ + Ribonucleoside | cytosol | 3.1.3.6 | - | -
Nucleoside-2',3'-cyclic-phosphate 3'-nucleotidohydrolase | H2O + 2',3'-Cyclic nucleotide → Nucleoside 3'-phosphate | cytosol | 3.1.4.16 | - | -
Galactosylglycerol galactohydrolase | H2O + Galactosylglycerol → Glycerol + Galactose | cytosol | 3.2.1.23 | - | -
(S,S)-Butane-2,3-diol:NAD+ oxidoreductase | NAD + (S,S)-2,3-Butanediol ⇌ NADH + H+ + (S)-Acetoin | cytosol | 1.1.1.76 | - | -
Digalactosylceramide galactohydrolase | H2O + Digalactosylceramide → Galactose + Cerebroside | cytosol | 3.2.1.22 | - | -
N-Acetylmuramoyl-Ala amidohydrolase | H2O + N-Acetylmuramoyl-Ala ⇌ L-Alanine + N-Acetyl-D-muramoate | cytosol | 3.5.1.28 | - | -
N-Acetylmuramoyl-Ala amidohydrolase | H2O + N-Acetylmuramoyl-Ala ⇌ L-Alanine + N-Acetylmuramate | cytosol | 3.5.1.28 | - | -
Trihexosylceramide N-acetylhexosaminohydrolase | H2O + Globoside → N-Acetyl-D-chondrosamine + Trihexosylceramide | cytosol | 3.2.1.52 | - | -
3-Phospho-D-erythronate hydro-lyase | 3-Phospho-D-erythronate ⇌ H2O + Phosphoenol-4-deoxy-3-tetrulosonate | cytosol | 4.2.1.11 | - | -
(S)-4-Amino-5-oxopentanoate:NADP+ 5-oxidoreductase | NADP + Phosphate + L-Glutamate1-semialdehyde ⇌ NADPH + L-Glutamyl 1-phosphate | cytosol | 1.2.1.41 | - | -
Androstan-3alpha,17beta-diol:NAD+ oxidoreductase | NADH + H+ + Androstanolone → NAD + Androstan-3alpha,17beta-diol | cytosol | 1.1.1.53 | - | -
Glycodeoxycholate amidohydrolase | H2O + Glycodeoxycholate ⇌ Glycine + Deoxycholate | cytosol | 3.5.1.24 | - | -
glycine-cleavage complex (lipoamide), mitochondrial | Glycine + H+ + Lipoamide ⇌ CO2 + S-aminomethyldihydrolipoamide | cytosol | 1.4.4.2 | - | -
Taurodeoxycholate amidohydrolase | H2O + Taurodeoxycholate ⇌ Taurine + Deoxycholate | cytosol | 3.5.1.24 | - | -
1-(1-Alkenyl)-sn-glycero-3-phosphocholine acylhydrolase | H2O + 1-Alkenylglycerophosphocholine → H+ + Glycerophosphocholine + Alkenate | cytosol | 3.1.1.5 | - | -
UDPgalactose:beta-D-galactosyl-1,4-N-acetyl-D-glucosamine | UDP-galactose + N-Acetyllactosamine ⇌ UDP + alpha-D-Galactosyl-1,3-beta-D-galactosyl-1,4-N-acetyl-D-glucosamine | cytosol | 2.4.1.87 | - | -
UDPgalactose:beta-D-galactosyl-beta-1,4-N-acetyl-D-glucosaminyl- | UDP-galactose + beta-D-Galactosyl-beta-1,4-N-acetyl-D-glucosaminylglycopeptide ⇌ UDP + alpha-D-Galactosyl-1,3-D-galactosylbeta-1,4-N-acetyglucosaminyl- glycopeptide | cytosol | 2.4.1.87 | - | -
ATP:L-methione S-adenosyltransferase | H2O + ATP + Selenomethionine ⇌ Phosphate + PPi + Se-Adenosylselenomethionine | cytosol | 2.5.1.6 | - | -
dTDP-6-deoxy-L-mannose:NADP+ 4-oxidoreductase | NADPH + H+ + GDP-4-oxo-L-rhamnose → NADP + GDP-L-rhamnose | cytosol | 1.1.1.133 | - | -
rxn03282 | NAD + 5beta-Cholestane-3alpha,7alpha,26-triol ⇌ NADH + H+ + 3alpha,7alpha-Dihydroxy-5beta-cholestan-26-al | cytosol | 1.1.1.1 | - | -
3alpha,7alpha-Dihydroxy-5beta-cholestan-26-al:NAD+ oxidoreductase | H2O + NAD + 3alpha,7alpha-Dihydroxy-5beta-cholestan-26-al → NADH + 2 H+ + 3alpha,7alpha-Dihydroxy-5beta-cholestanate | cytosol | 1.2.1.3 | - | -
Bilirubin beta-diglucuronide glucuronosohydrolase | 2 H2O + 4 H+ + Bilirubin-bisglucuronoside → 2 Glucuronate + D-Urobilinogen | cytosol | 3.2.1.31 | - | -
Bilirubin beta-diglucuronide glucuronosohydrolase | 2 H2O + 6 H+ + Bilirubin-bisglucuronoside + Donor ⇌ 2 Glucuronate + D-Urobilinogen + Oxidized donor | cytosol | 1.-.-.-, 3.2.1.31 | - | -
Undecaprenyl-diphospho-N-acetylmuramoyl-(N-acetylglucosamine)- | ATP + NH3 + Undecaprenyl-diphospho-N-acetylmuramoyl--N-acetylglucosamine-L-ala-D-glu-meso-2-6-diaminopimeloyl-D-ala-D-ala → ADP + Phosphate + H+ + Undecaprenyl-diphospho-N-acetylmuramoyl-(N-acetylglucosamine)-L-alanyl-D-glutaminyl-meso-2,6-diaminopimeloyl-D-alanyl-D-alanine | cytosol | 6.3.1.2 | - | -
Gal-beta1->3GalNAc-beta1->4Gal-beta1->4Glc-beta1->1'Cer | H2O + GA1 → Galactose + GA2 | cytosol | 3.2.1.23 | - | -
beta-D-Galactosyl-1,4-beta-D-glucosylceramide | H2O + GA2 → N-Acetyl-D-chondrosamine + LacCer | cytosol | 3.2.1.52 | - | -
Acylneuraminyl hydrolase | H2O + GQ1 → Neu5Ac + GT1b | cytosol | 3.2.1.18 | - | -
rxn03467 | H2O + GT1b → Neu5Ac + GD1b | cytosol | 3.2.1.18 | - | -
rxn03548 | trans-3-Chloro-2-propene-1-ol → 2 H+ + 3-Chloroallyl aldehyde | cytosol | 1.1.1.1 | - | -
ADPglucose:sn-glycerol-3-phosphate 2-beta-D-glucosyltransferase | H2O + 3-Chloroallyl aldehyde → 3 H+ + cis-3-Chloroacrylic acid | cytosol | 1.2.1.3 | - | -
rxn03549 | cis-3-Chloro-2-propene-1-ol → 2 H+ + 3-Chloroallyl aldehyde | cytosol | 1.1.1.1 | - | -
trans-hexaprenyltranstransferase | Isopentenyldiphosphate + all-trans-Hexaprenyl diphosphate → PPi + all-trans-Heptaprenyl diphosphate | cytosol | 2.5.1.30 | - | -
ATP:5-dehydro-2-deoxy-D-gluconate 6-phosphotransferase | ATP + DKH ⇌ ADP + DKHP | cytosol | 2.7.1.92 | - | -
(R)-2-Hydroxyacid:NADP+ oxidoreductase | NADP + (S)-3-Sulfolactate ⇌ NADPH + H+ + 3-Sulfopyruvate | cytosol | 1.1.1.272 | - | -
rxn04286 | dTDP-4-oxo-6-deoxy-D-glucose ⇌ dTDP-3-oxo-6-deoxy-D-glucose | cytosol | - | - | -
L-iditol:NAD+ 2-oxidoreductase | NADH + H+ + L-Sorbose → NAD + L-Iditol | cytosol | 1.1.1.14 | - | -
di-trans,poly-cis-decaprenyl-diphosphate:isopentenyl-diphosphate | Isopentenyldiphosphate + all trans Decaprenyl diphosphate → PPi + Bactoprenyl diphosphate | cytosol | 2.5.1.31 | - | -
murein polymerizing transglycosylase 2 (three linked units) | Undecaprenyl-diphospho-N-acetylmuramoyl--N-acetylglucosamine-L-ala-D-glu-meso-2-6-diaminopimeloyl-D-ala-D-ala + two linked disacharide pentapeptide murein units (uncrosslinked, middle of chain) ⇌ Bactoprenyl diphosphate + three linked disacharide pentapeptide murein units (uncrosslinked, middle of chain) | cytosol | - | - | -
murein crosslinking transpeptidase 1A:(A2pm->D-ala) (periplasm) | three linked disacharide pentapeptide murein units (uncrosslinked, middle of chain) ⇌ 2 D-Alanine + three disacharide linked murein units (pentapeptide crosslinked tetrapeptide (A2pm->D-ala) tetrapeptide corsslinked tetrapeptide (A2pm->D-ala)) (middle of chain) | cytosol | - | - | -
murein D,D-carboxypeptidase (murein5px4p) (periplasm) | H2O + two disacharide linked murein units, pentapeptide crosslinked tetrapeptide (A2pm->D-ala) (middle of chain) ⇌ D-Alanine + two disacharide linked murein units, tetrapeptide corsslinked tetrapeptide (A2pm->D-ala) (middle of chain) | cytosol | 3.4.16.4 | - | -
murein D,D-carboxypeptidase (murein5px4px4p) (periplasm) | H2O + three disacharide linked murein units (pentapeptide crosslinked tetrapeptide (A2pm->D-ala) tetrapeptide corsslinked tetrapeptide (A2pm->D-ala)) (middle of chain) ⇌ D-Alanine + three disacharide linked murein units (tetrapeptide crosslinked tetrapeptide (A2pm->D-ala) & tetrapeptide corsslinked tetrapeptide (A2pm->D-ala)) (middle of chain) | cytosol | 3.4.16.4 | - | -
murein D,D-carboxypeptidase (murein5p5p) (periplasm) | H2O + two linked disacharide pentapeptide murein units (uncrosslinked, middle of chain) ⇌ D-Alanine + two linked disacharide pentapeptide and tetrapeptide murein units (uncrosslinked, middle of chain) | cytosol | 3.4.16.4 | - | -
murein D,D-carboxypeptidase (murein5p4p) (periplasm) | H2O + two linked disacharide pentapeptide and tetrapeptide murein units (uncrosslinked, middle of chain) ⇌ D-Alanine + two linked disacharide tetrapeptide murein units (uncrosslinked, middle of chain) | cytosol | 3.4.16.4 | - | -
murein D,D-carboxypeptidase (murein5p3p) (periplasm) | H2O + two linked disacharide pentapeptide and tripeptide murein units (uncrosslinked, middle of chain) ⇌ D-Alanine + two linked disacharide tetrapeptide and tripeptide murein units (uncrosslinked, middle of chain) | cytosol | 3.4.16.4 | - | -
murein L,D-carboxypeptidase (murein4p4p) (periplasm) | H2O + two linked disacharide tetrapeptide murein units (uncrosslinked, middle of chain) ⇌ D-Alanine + two linked disacharide tetrapeptide and tripeptide murein units (uncrosslinked, middle of chain) | cytosol | 3.4.17.13 | - | -
murein L,D-carboxypeptidase (murein4p3p) (periplasm) | H2O + two linked disacharide tetrapeptide and tripeptide murein units (uncrosslinked, middle of chain) ⇌ D-Alanine + two linked disacharide tripeptide murein units (uncrosslinked, middle of chain) | cytosol | 3.4.17.13 | - | -
murein D,D-endopeptidase (murein5px4p) (periplasm) | H2O + two disacharide linked murein units, pentapeptide crosslinked tetrapeptide (A2pm->D-ala) (middle of chain) ⇌ two linked disacharide pentapeptide and tetrapeptide murein units (uncrosslinked, middle of chain) | cytosol | - | - | -
5'-ribonucleotide phosphohydrolase | H2O + 5'-Ribonucleotide → Phosphate + H+ + Ribonucleoside | cytosol | 3.1.3.5 | - | -
S-prenyl-L-cysteine:oxygen oxidoreductase | H2O + O2 + Prenyl-L-cysteine → H2O2 + L-Cysteine + Prenal | cytosol | 1.8.3.5 | - | -
cysteine synthase (Thiosulfate) | H2S2O3 + O-Acetyl-L-serine + trdrd → Acetate + Sulfite + L-Cysteine + trdox | cytosol | 4.2.99.8, 2.5.1.47, 2.5.1.49 | - | -
Chloride:hydrogen-peroxide oxidoreductase | H2O2 + 2 Cl- + 2 RH ⇌ 2 H2O + 2 RCl | cytosol | 1.11.1.10 | - | -
Aldehyde:NAD+ oxidoreductase | H2O + NAD + RCHO → NADH + Carboxylic acid + 2 H+ | cytosol | 1.2.1.3 | - | -
Acyl phosphate phosphohydrolase | H2O + Acyl phosphate → Phosphate + Carboxylic acid + 2 H+ | cytosol | 3.6.1.7 | - | -
Secondary_alcohol:NAD+ oxidoreductase | NADH + H+ + Ketone → NAD + Secondary alcohol | cytosol | 1.1.1.1 | - | -
Orthophosphoric-monoester phosphohydrolase (alkaline optimum) | H2O + Phosphate monoester → Phosphate + Alcohol + H+ | cytosol | 3.1.3.1, 3.1.3.2 | - | -
Dethiobiotin:sulfur sulfurtransferase | 2 S-Adenosyl-L-methionine + S + Dethiobiotin → 2 L-Methionine + BIOT + 2 5'-Deoxyadenosine | cytosol | 2.8.1.6 | - | -
L-Histidinal:NAD+ oxidoreductase | 2 NADH + H+ + L-Histidine → H2O + 2 NAD + L-Histidinal | cytosol | 1.1.1.23 | - | -
2-Lysophosphatidylcholine acylhydrolase | 2 H2O + Lecithin → 2 Carboxylic acid + 2 H+ + Glycerophosphocholine | cytosol | 3.1.1.5 | - | -
(S)-2-Hydroxy-acid:oxygen 2-oxidoreductase | O2 + (S)-2-Hydroxyacid → H2O2 + 2-Oxo acid | cytosol | 1.1.3.15 | - | -
rxn05778 | NADH + NH3 + 2-Oxo acid → H2O + NAD + alpha-Amino acid | cytosol | 1.4.1.1, 1.4.1.2, 1.4.1.3, 1.4.1.4, 1.4.1.5, 1.4.1.7, 1.4.1.8, 1.4.1.9, 1.4.1.10, 1.4.1.12, 1.4.1.15, 1.4.1.19, 1.4.1.20 | - | -
rxn05779 | NADPH + NH3 + 2-Oxo acid → H2O + NADP + alpha-Amino acid | cytosol | 1.4.1.1, 1.4.1.2, 1.4.1.3, 1.4.1.4, 1.4.1.5, 1.4.1.7, 1.4.1.8, 1.4.1.9, 1.4.1.10, 1.4.1.12, 1.4.1.15, 1.4.1.19, 1.4.1.20 | - | -
triacylglycerol acylhydrolase | H2O + Triglyceride → Carboxylic acid + H+ + 1,2-Diacyl-sn-glycerol | cytosol | 3.1.1.3, 3.1.1.34, 3.1.1.79 | - | -
1,2-Diacyl-sn-glycerol acylhydrolase | H2O + 1,2-Diacyl-sn-glycerol → Carboxylic acid + H+ + 2-Glyceride | cytosol | 3.1.1.3 | - | -
acyl-[acyl-carrier-protein]:NAD+ oxidoreductase | NADH + H+ + trans-2,3-Dehydroacyl-[acyl-carrier protein] → NAD + Acyl-[acyl-carrier protein] | cytosol | 1.3.1.9 | - | -
Acyl-[acyl-carrier protein]:NADP+ oxidoreductase (A-specific) | NADPH + H+ + trans-2,3-Dehydroacyl-[acyl-carrier protein] → NADP + Acyl-[acyl-carrier protein] | cytosol | 1.3.1.10, 1.3.1.39 | - | -
NADH:ubiquinone oxidoreductase | NADH + H+ + Q → NAD + QH2 | cytosol | 1.6.5.3 | - | -
Protein glutamine amidohydrolase | H2O + Protein glutamine → NH3 + Protein glutamate | cytosol | 3.5.1.44 | - | -
UDPgalactose:beta-D-galactosyl-1,4-N-acetyl-D-glucosaminide | UDP-galactose + beta-D-Galactosyl-1,4-N-acetyl-D-glucosaminyl-R ⇌ UDP + alpha-D-Galactosyl-1,3-beta-D-galactosyl-1,4-N-acetyl-D- glucosaminyl-R | cytosol | 2.4.1.87 | - | -
rxn06285 | S-Adenosyl-L-methionine + DNA adenine → S-Adenosyl-homocysteine + H+ + DNA 6-methylaminopurine | cytosol | 2.1.1.72 | - | -
tRNA-uridine uracilmutase | tRNA uridine → tRNA pseudouridine | cytosol | 5.4.99.12 | - | -
alpha-L-fucoside fucohydrolase | H2O + alpha-L-Fucoside → Alcohol + L-Fucose | cytosol | 3.2.1.51 | - | -
(3R)-3-Hydroxyacyl-CoA hydro-lyase | (R)-3-Hydroxyacyl-CoA ⇌ H2O + cis-2,3-Dehydroacyl-CoA | cytosol | 4.2.1.17 | - | -
6-Phospho-beta-D-galactoside 6-phosphogalactohydrolase | H2O + 6-Phospho-beta-D-galactoside → Alcohol + 6-Phospho-D-galactose | cytosol | 3.2.1.85 | - | -
rxn06394 | H2O + GM3 → Neu5Ac + LacCer | cytosol | 3.2.1.18 | - | -
tRNA-guanine:queuine tRNA-ribosyltransferase | Base Q + tRNA guanine → H+ + Guanine + tRNA queuine | cytosol | 2.4.2.29 | - | -
Monoamide of a dicarboxylic acid amidohydrolase | H2O + Monoamide of a dicarboxylic acid → NH3 + Dicarboxylate | cytosol | 3.5.1.3 | - | -
(S)-2-haloacid halidohydrolase | H2O + (S)-2-Haloacid ⇌ 2 H+ + Halide + (R)-2-Hydroxyacid | cytosol | 3.8.1.2, 3.8.1.10 | - | -
NADH:protein-disulfide oxidoreductase | NAD + Protein dithiol → NADH + H+ + Protein disulfide | cytosol | 1.8.1.8 | - | -
NADPH:protein-disulfide oxidoreductase | NADP + Protein dithiol ⇌ NADPH + H+ + Protein disulfide | cytosol | 1.8.1.8 | - | -
S-(2-Hydroxyacyl)glutathione hydrolase | H2O + S-(2-Hydroxyacyl)glutathione → GSH + 2-Hydroxy carboxylate | cytosol | 3.1.2.6 | - | -
arsenate reductase | 2 GSH + 2 H+ + Arsenate ⇌ H2O + Oxidized glutathione + Arsenite | cytosol | 1.20.4.1 | - | -
glutathione:NAD+ oxidoreductase | NADH + H+ + Oxidized glutathione → NAD + 2 GSH | cytosol | 1.8.1.7 | - | -
Aminoacyl-tRNA aminoacylhydrolase | H2O + N-Substituted aminoacyl-tRNA → H+ + tRNA + N-Substituted amino acid | cytosol | 3.1.1.29 | - | -
2'-Deoxyribonucleoside diphosphate:oxidized-thioredoxin | trdrd + Ribonucleoside diphosphate → H2O + 2'-Deoxyribonucleoside diphosphate + trdox | cytosol | 1.17.4.1 | - | -
2'-Deoxyribonucleoside triphosphate:oxydized-thioredoxin | Ribonucleoside triphosphate + trdrd → H2O + 2'-Deoxyribonucleoside triphosphate + trdox | cytosol | 1.17.4.2 | - | -
Digalactosyl-diacylglycerol galactohydrolase | H2O + DGDG → Galactose + MGDG | cytosol | 3.2.1.22 | - | -
UDP-N-acetyl-D-glucosamine:N-acetyl-D-glucosaminyl diphosphodolichol | UDP-N-acetylglucosamine + N-Acetyl-D-glucosaminyldiphosphodolichol ⇌ UDP + Chitobiosyldiphosphodolichol | cytosol | 2.4.1.141 | - | -
rxn06760 | H2O + GD1a → Neu5Ac + GM1 | cytosol | 3.2.1.18 | - | -
D-Galactosyl-N-acetyl-D-galactosaminyl-(N-acetylneuraminyl)-D- | H2O + GM1 → Galactose + GM2 | cytosol | 3.2.1.23 | - | -
rxn06752 | H2O + GM2 → Neu5Ac + GA2 | cytosol | 3.2.1.18 | - | -
Cyanoglycoside glucohydrolase | H2O + Cyanoglycoside → D-Glucose + Cyanohydrin | cytosol | 3.2.1.21 | - | -
rxn06889 | cis-3-Chloro-2-propene-1-ol → 2 H+ + cis-3-Chloroallyl aldehyde | cytosol | 1.1.1.1 | - | -